# Nitrogen cycle - Campylobacter lari CCUG 22395
KEGG pathway clq01310
Organism: Campylobacter lari CCUG 22395 (Prokaryotes > Bacteria > Campylobacterota > Campylobacter)
Derived from the reference map by orthology, which does not show that the pathway is active here.
Class: Pathway map

This map is essentially the same as map00910 Nitrogen metabolism, but an emphasis here is how chemical compounds are transformed as a biogeochemical cycle and how different microorganisms are involved in specific transformation processes represented by KEGG module M numbers. They include: nitrogen fixation of converting atmospheric nitrogen to ammonia by diazotrophs, such as Rhizobium and Klebsiella, nitrification or oxidation of ammonia to nitrite and nitrate by denitrifying bacteria, such as Nitrosospira, denitrification or reduction of nitrate ultimately to molecular nitrogen by denitrifying bacteria, such as Pseudomonas, dissimilatory nitrate reduction from nitrate to ammonia by many bacteria including Enterobacteria, and annamox or anaerobic ammonium oxidation for conversion of nitrite and ammonium ion directly to molecular nitrogen by certain Planctomycetota. In the nitrogen cycle, eukaryotes are involved only in the energy-consuming assimilatory nitrate reduction. More details of organism groups responsible for each transformation step can be viewed from Taxonomy mapping.

Dissimilatory nitrate reduction, nitrate => ammonia (module M00530, complete in this genome)
1) Nitrate => Nitrite. Nitrite + Acceptor + H2O <=> Nitrate + Reduced acceptor (R00798, EC 1.7.99.-). Catalysed by nitrate reductase (cytochrome): napA (UPTC4110_0996); nitrate reductase (cytochrome), electron transfer subunit: napB (UPTC4110_0993). Alternatively: 2 Ferrocytochrome + Nitrate <=> 2 Ferricytochrome + Nitrite + H2O (R03071, EC 1.9.6.1). Catalysed by nitrate reductase (cytochrome): napA.
2) Nitrite => Ammonia. Ammonia + 2 H2O + 6 Ferricytochrome c <=> Nitrite + 6 Ferrocytochrome c + 6 H+ (R05712, EC 1.7.2.2). Catalysed by nitrite reductase (cytochrome c-552): nrfA (UPTC4110_1002); cytochrome c nitrite reductase small subunit: nrfH (UPTC4110_1001).

Modules complete in this genome
  Dissimilatory nitrate reduction, nitrate => ammonia (M00530)
